One subsystem of MGYG000320354.gff (ParkinsonLab/ChickenGIT_modeling), a genome-scale metabolic model of an organism or community that the file does not name: 15 reactions.
The model file names no subsystems; reactions are grouped by the subsystem or pathway that their identifiers have in BiGG, VMH, KEGG or MetaCyc, so a group may be only a fragment of its pathway.

1. ATP:UDP phosphotransferase, EC 2.7.4.6
   ATP + UDP ⇌ ADP + UTP  (cytosol)

2. UTP:ammonia ligase(ADP-forming), EC 6.3.4.2
   ATP + NH3 + UTP → ADP + Phosphate + 2 H+ + CTP  (cytosol)

3. ATP:CDP phosphotransferase, EC 2.7.4.6
   ATP + CDP ⇌ ADP + CTP  (cytosol)

4. ATP:CMP phosphotransferase, EC 2.7.4.14, 2.7.4.25
   ATP + H+ + CMP → ADP + CDP  (cytosol)

5. Carbamoyl-phosphate:L-aspartate carbamoyltransferase, EC 2.1.3.2
   L-Aspartate + Carbamoylphosphate ⇌ Phosphate + H+ + N-Carbamoyl-L-aspartate  (cytosol)

6. (S)-Dihydroorotate amidohydrolase, EC 3.5.2.3
   H2O + S-Dihydroorotate ⇌ H+ + N-Carbamoyl-L-aspartate  (cytosol)

7. Orotidine-5'-phosphate:diphosphate phospho-alpha-D-ribosyl-transferase, EC 2.4.2.10
   PRPP + Orotate → H+ + PPi + Orotidylic acid  (cytosol)

8. orotidine-5'-phosphate carboxy-lyase (UMP-forming), EC 4.1.1.23
   H+ + Orotidylic acid → CO2 + UMP  (cytosol)

9. ATP:UMP phosphotransferase, EC 2.7.4.14, 2.7.4.22, 2.7.4.4
   ATP + H+ + UMP ⇌ ADP + UDP  (cytosol)

10. ATP:dUMP phosphotransferase, EC 2.7.4.12, 2.7.4.13, 2.7.4.9
   ATP + H+ + dUMP ⇌ ADP + dUDP  (cytosol)

11. ATP:dUDP phosphotransferase, EC 2.7.4.6
   ATP + dUDP ⇌ ADP + dUTP  (cytosol)

12. 5,10-methylenetetrahydrofolate,NADPH:dUMP C-methyltransferase, EC 2.1.1.148
   5-10-Methylenetetrahydrofolate + dUMP + FADH2 → H+ + Tetrahydrofolate + FAD + dTMP  (cytosol)

13. ATP:dTMP phosphotransferase, EC 2.7.4.12, 2.7.4.13, 2.7.4.9
   ATP + H+ + dTMP ⇌ ADP + dTDP  (cytosol)

14. ATP:dTDP phosphotransferase, EC 2.7.4.6
   ATP + dTDP ⇌ ADP + TTP  (cytosol)

15. NADPH:oxidized-thioredoxin oxidoreductase, EC 1.8.1.9, 1.6.4.5
   H+ + NADPH + trdox → NADP + trdrd  (cytosol)

Subsystem: Pyrimidine metabolism